Fructose and mannose metabolism in an organism or community that the file does not name
Subsystem of C_difficile (behzadk/ParaGEM), a genome-scale metabolic model of an organism or community that the file does not name. It holds 3 reactions and 5 genes.
The model file names no subsystems; reactions are grouped by the subsystem or pathway that their identifiers have in BiGG, VMH, KEGG or MetaCyc, so a group may be only a fragment of its pathway.

- D-Fructose 1-phosphate ⇌ Dihydroxyacetone phosphate + D-Glyceraldehyde in the cytosol. D Fructose 1 phosphate D glyceraldehyde 3 phosphate lyase (EC 4.1.2.13), encoded by CAJ70028_1 or CAJ70351_1.
- GTP + H+ + D-Mannose 1-phosphate → GDP-D-mannose + Diphosphate in the cytosol. Mannose 1 phosphate guanylyltransferase (EC 2.7.7.13), encoded by CAJ67032_1.
- NAD+ + D-Sorbitol → D-Fructose + H+ + NADH in the cytosol. D sorbitol dehydrogenase  D fructose producing (EC 1.1.1.15), encoded by CAJ67319_1 or CAJ69210_1.